C_beijerinckii_791 (DriesClose/Validation-PaRMMoSaHN): pinoresinol degradation
Organism: an organism or community that the file does not name
5 reactions and 4 genes.

1. 3-oxoadipate:NAD+ oxidoreductase, EC 1.3.1.32
   H+ + NADH + Maleylacetate => NAD + 3-Oxoadipate  (cytosol)
   Genes: HFBJIN_04055 or HFBJIN_11770 or HFBJIN_13430 or HFBJIN_25270

2. 3-oxoadipate:NADP+ oxidoreductase, EC 1.3.1.32
   H+ + NADPH + Maleylacetate => NADP + 3-Oxoadipate  (cytosol)
   Genes: HFBJIN_04055 or HFBJIN_11770 or HFBJIN_13430 or HFBJIN_25270

3. vanillin:NAD oxidoreductase, EC 1.2.1.67
   H2O + NAD + Vanillin => 2 H+ + NADH + Vanillate  (cytosol)
   Genes: HFBJIN_04055 or HFBJIN_11770 or HFBJIN_13430 or HFBJIN_25270

4. Vanillin: NAD oxidoreductase (34dhbald), EC 1.2.1.67
   H2O + NAD + Protocatechualdehyde <=> H+ + NADH + Protocatechuate  (cytosol)
   Genes: HFBJIN_04055 or HFBJIN_11770 or HFBJIN_13430 or HFBJIN_25270

5. maleylacetate reductase, EC 1.3.1.32
   H+ + NADH + 5-Methylmaleylacetate => NAD + 2-Methyl-3-oxoadipate  (cytosol)
   Genes: HFBJIN_04055 or HFBJIN_11770 or HFBJIN_13430 or HFBJIN_25270